Bile acid biosynthesis in Homo sapiens (part 1 of 2)
Subsystem of blankName (saracardoso/Metabolic_Models), a genome-scale metabolic model of Homo sapiens. It holds 230 reactions and 97 genes.

reaction | equation | compartment | EC | gene rule | PMID
MAR01581 | cholesterol + H+ + NADPH + O2 → 7alpha-hydroxycholesterol + H2O + NADP+ | endoplasmic reticulum | 1.14.13.17 | CYP7A1 | 1591235, 2106520, 7288293
MAR01584 | 7alpha-hydroxycholesterol + NAD+ → 7alpha-hydroxycholest-4-en-3-one + H+ + NADH | endoplasmic reticulum | 1.1.1.181 | HSD3B7 | -
MAR01589 | 7alpha-hydroxycholest-4-en-3-one + H+ + NADPH + O2 → 7alpha,12alpha-dihydroxycholest-4-en-3-one + H2O + NADP+ | endoplasmic reticulum | 1.14.13.95 | CYP8B1 | 1591235, 6806291 Closed in the default model.
MAR01590 | 7alpha-hydroxycholest-4-en-3-one + H+ + NADH + O2 → 7alpha,12alpha-dihydroxycholest-4-en-3-one + H2O + NAD+ | endoplasmic reticulum | 1.14.13.95 | CYP8B1 | -
MAR02184: Cholest-5-Ene-3Beta, 7Alpha-Diol:NAD+ 3-Oxidoreductase Bile Acid Biosynthesis | 25-hydroxycholesterol + NADP+ ⇌ 7alpha-hydroxycholest-4-en-3-one + H+ + NADPH | endoplasmic reticulum | 1.1.1.181 | HSD3B7 | 12679481
MAR01585 | 7alpha-hydroxycholesterol + NADP+ → 7alpha-hydroxycholest-4-en-3-one + H+ + NADPH | endoplasmic reticulum | 1.1.1.181 | HSD3B7 | 12679481
MAR01595 | 7alpha,12alpha-dihydroxycholest-4-en-3-one + H+ + NADPH → 7alpha,12alpha-dihydroxy-5beta-cholestan-3-one + NADP+ | cytosol | 1.3.1.3, 1.3.99.6 | AKR1D1 | 7508385 Closed in the default model.
MAR01598 | 7alpha,12alpha-dihydroxy-5beta-cholestan-3-one + H+ + NADH → 5beta-cholestan-3alpha,7alpha,12alpha-triol + NAD+ | cytosol | 1.1.1.50 | AKR1C4 | 1591235, 3459552 Closed in the default model.
MAR01604 | 5beta-cholestan-3alpha,7alpha,12alpha-triol + H+ + NADPH + O2 → 5beta-cholestane-3alpha,7alpha,12alpha,26-tetrol + H2O + NADP+ | cytosol | 1.14.13.15 | CYP27A1 | 1591235, 271969, 4026854, 7077149 Closed in the default model.
MAR01608 | 5beta-cholestane-3alpha,7alpha,12alpha,26-tetrol + NAD+ → 3alpha,7alpha,12alpha-trihydroxy-5beta-cholestan-26-al + H+ + NADH | cytosol | 1.14.13.15 | CYP27A1 | 1591235, 6338006 Closed in the default model.
MAR01611 | 3alpha,7alpha,12alpha-trihydroxy-5beta-cholestan-26-al + H2O + NAD+ → 3alpha,7alpha,12alpha-trihydroxy-5beta-cholestanate + 2 H+ + NADH | cytosol | 1.14.13.15 | CYP27A1 | 1591235, 5723340, 5914340 Closed in the default model.
MAR01627 | 3alpha,7alpha,12alpha-trihydroxy-5beta-cholestanate + ATP + CoA → 25(R)THCA-CoA + AMP + PPi | cytosol | 6.2.1.7 | SLC27A5 or SLC27A2 | 10479480, 10749848, 11980911
MAR03815: Aldehyde Dehydrogenase (NAD+) | 3alpha,7alpha,12alpha-trihydroxy-5beta-cholestanate + 2 H+ + NADH → H2O + NAD+ + 3alpha,7alpha,12alpha-trihydroxy-5beta-cholestan-27-al | cytosol | 1.2.1.3 | ALDH3A1 or ALDH9A1 | 1591235 Closed in the default model.
MAR03210: RE2626C | H2O + NADP+ + 3alpha,7alpha,12alpha-trihydroxy-5beta-cholestan-27-al → 3alpha,7alpha,12alpha-trihydroxy-5beta-cholestanate + 2 H+ + NADPH | cytosol | - | - | 9210654, 9660774 Closed in the default model.
MAR01803 | 3alpha,7alpha,12alpha-trihydroxy-5beta-cholestan-26-al + H+ + NADH → 5beta-cholestane-3alpha,7alpha,12alpha,27-tetraol + NAD+ | cytosol | 1.14.13.15 | CYP27A1 | 9660774 Closed in the default model.
MAR01804 | 5beta-cholestane-3alpha,7alpha,12alpha,27-tetraol + H+ + NADPH + O2 → 5beta-cholestane-3alpha,7alpha,12alpha,27,27-pentaol + H2O + NADP+ | cytosol | 1.14.13.- | CYP2E1 or CYP27A1 | 9210654, 9660774 Closed in the default model.
MAR03774: RE3252C | 5beta-cholestane-3alpha,7alpha,12alpha,27,27-pentaol → H2O + 3alpha,7alpha,12alpha-trihydroxy-5beta-cholestan-27-al | cytosol | - | - | 9210654, 9660774 Closed in the default model.
MAR03766: RE3251C | 5beta-cholestane-3alpha,7alpha,12alpha,26-tetrol + H+ + NADPH + O2 → 5beta-cholestane-3alpha,7alpha,12alpha,27,27-pentaol + H2O + NADP+ | cytosol | - | - | 9210654, 9660774 Closed in the default model.
MAR01599 | 7alpha,12alpha-dihydroxy-5beta-cholestan-3-one + H+ + NADPH → 5beta-cholestan-3alpha,7alpha,12alpha-triol + NADP+ | cytosol | 1.1.1.50, 1.1.1.213 | AKR1C2 or AKR1C1 or AKR1C3 or AKR1C4 | 1591235, 3459552 Closed in the default model.
MAR01605 | 5beta-cholestan-3alpha,7alpha,12alpha-triol + H+ + NADPH + O2 → 5beta-cholestane-3alpha,7alpha,12alpha,26-tetrol + H2O + NADP+ | mitochondria | 1.14.13.15 | CYP27A1 | 1708392, 2019602, 9660774 Closed in the default model.
MAR01609 | 5beta-cholestane-3alpha,7alpha,12alpha,26-tetrol + NAD+ → 3alpha,7alpha,12alpha-trihydroxy-5beta-cholestan-26-al + H+ + NADH | mitochondria | 1.14.13.15 | CYP27A1 | - Closed in the default model.
MAR01613 | 3alpha,7alpha,12alpha-trihydroxy-5beta-cholestan-26-al + NADH + O2 → 3alpha,7alpha,12alpha-trihydroxy-5beta-cholestanate + H2O + NAD+ | mitochondria | 1.14.13.15 | CYP27A1 | - Closed in the default model.
MAR03817: Aldehyde Dehydrogenase (NAD+) | 3alpha,7alpha,12alpha-trihydroxy-5beta-cholestanate + 2 H+ + NADH → 3alpha,7alpha,12alpha-trihydroxy-5beta-cholestan-27-al + H2O + NAD+ | mitochondria | 1.2.1.3 | ALDH2 or ALDH1B1 or ALDH7A1 | 1591235
MAR01806 | 3alpha,7alpha,12alpha-trihydroxy-5beta-cholestan-27-al + H+ + NADH ⇌ 5beta-cholestane-3alpha,7alpha,12alpha,27-tetraol + NAD+ | mitochondria | 1.14.13.15 | CYP27A1 | 9660774
MAR01802 | 5beta-cholestan-3alpha,7alpha,12alpha-triol + H+ + NADPH + O2 ⇌ 5beta-cholestane-3alpha,7alpha,12alpha,27-tetraol + H2O + NADP+ | mitochondria | 1.14.13.- | CYP2E1 or CYP27A1 | 9660774, 9660774, 9210654
MAR01805 | 5beta-cholestane-3alpha,7alpha,12alpha,27-tetraol + H+ + NADPH + O2 → 5beta-cholestane-3alpha,7alpha,12alpha,27,27-pentaol + H2O + NADP+ | mitochondria | 1.14.13.- | CYP2E1 or CYP27A1 | 9210654, 9660774 Closed in the default model.
MAR01807 | 3alpha,7alpha,12alpha-trihydroxy-5beta-cholestan-27-al + H2O → 5beta-cholestane-3alpha,7alpha,12alpha,27,27-pentaol | mitochondria | 1.14.13.15 | CYP27A1 | 9210654, 9660774 Closed in the default model.
MAR03214: RE2626M | 3alpha,7alpha,12alpha-trihydroxy-5beta-cholestan-27-al + H2O + NADP+ → 3alpha,7alpha,12alpha-trihydroxy-5beta-cholestanate + 2 H+ + NADPH | mitochondria | - | CYP27A1 | 9210654, 9660774 Closed in the default model.
MAR01614 | 3alpha,7alpha,12alpha-trihydroxy-5beta-cholestan-26-al + NADPH + O2 → 3alpha,7alpha,12alpha-trihydroxy-5beta-cholestanate + H2O + NADP+ | mitochondria | 1.14.13.15 | CYP27A1 | 1708392, 9660774 Closed in the default model.
MAR01610 | 5beta-cholestane-3alpha,7alpha,12alpha,26-tetrol + NADP+ → 3alpha,7alpha,12alpha-trihydroxy-5beta-cholestan-26-al + H+ + NADPH | mitochondria | 1.14.13.15 | CYP27A1 | 1708392, 9660774 Closed in the default model.
MAR03209: RE2625M | 5beta-cholestane-3alpha,7alpha,12alpha,26-tetrol + NAD+ → 3alpha,7alpha,12alpha-trihydroxy-5beta-cholestan-27-al + H+ + NADH | mitochondria | 1.14.13.67 | CYP27A1 | 9660774 Closed in the default model.
MAR03768: RE3251M | 5beta-cholestane-3alpha,7alpha,12alpha,26-tetrol + H+ + NADPH + O2 → 5beta-cholestane-3alpha,7alpha,12alpha,27,27-pentaol + H2O + NADP+ | mitochondria | - | CYP27A1 | 9210654, 9660774 Closed in the default model.
MAR01624 | 3alpha,7alpha,12alpha-trihydroxy-5beta-cholestanate + ATP + CoA → 25(R)THCA-CoA + AMP + PPi | endoplasmic reticulum | 6.2.1.7 | SLC27A5 or SLC27A2 | 10198260, 3183523, 8301225 Closed in the default model.
MAR01625 | 3alpha,7alpha,12alpha-trihydroxy-5beta-cholestanate + ATP + CoA → 25(R)THCA-CoA + AMP + PPi | peroxisome | 6.2.1.7 | SLC27A5 or SLC27A2 | -
MAR01632 | 25(R)THCA-CoA → 25(S)THCA-CoA | peroxisome | 5.1.99.4 | AMACR | 11864182, 11060344, 10709654, 11060344, 11060344
MAR01638 | 25(S)THCA-CoA + FADH2 + O2 → 3alpha,7alpha,12alpha-trihydroxy-5beta-cholest-24-enoyl-CoA + FAD + 2 H2O | peroxisome | 1.3.3.6, 1.17.99.- | ACOX3 or ACOX1 | -
MAR01642 | 3alpha,7alpha,12alpha-trihydroxy-5beta-cholest-24-enoyl-CoA + H2O → (24R,25R)3alpha,7alpha,12alpha,24-tetrahydroxy-5beta-cholestanoyl-CoA | peroxisome | 4.2.1.107 | ACAA1 and EHHADH and HSD17B4 | 8902629
MAR01646 | (24R,25R)3alpha,7alpha,12alpha,24-tetrahydroxy-5beta-cholestanoyl-CoA + NAD+ → 3alpha,7alpha,12alpha-trihydroxy-5beta-24-oxocholestanoyl-CoA + H+ + NADH | peroxisome | 1.1.1.35, 1.1.1.211 | ACAA1 and EHHADH and HSD17B4 | 11330072
MAR01652 | 3alpha,7alpha,12alpha-trihydroxy-5beta-24-oxocholestanoyl-CoA + CoA → choloyl-CoA + propanoyl-CoA | peroxisome | 2.3.1.176, 2.3.1.16 | ACAA1 or SCP2 or MYO5B | 1121274, 11356164, 6378901
MAR01663 | choloyl-CoA + H2O → cholate + CoA + H+ | peroxisome | 3.1.2.27 | ACOT8 | 11454857, 10944470, 10817395, 11673457 Closed in the default model.
MAR01667 | choloyl-CoA + taurine → CoA + taurocholate | peroxisome | 2.3.1.65 | BAAT | 10884298, 12239217, 12543708, 15026425, 3741411, 6884990 Closed in the default model.
MAR00083: Bile Acid Coenzyme A: Amino Acid N-Acyltransferase | choloyl-CoA + glycine → CoA + glycocholate | peroxisome | 2.3.1.65 | BAAT | - Closed in the default model.
MAR01458: Hydroxysteroid (17-Beta) Dehydrogenase 4 | 3alpha,7alpha,12alpha-trihydroxy-5beta-cholest-24-enoyl-CoA + H+ + NADPH + O2 → 3alpha,7alpha,12alpha-trihydroxy-5beta-24-oxocholestanoyl-CoA + H2O + NADP+ | peroxisome | 3.10.1.1 | HSD17B4 | - Closed in the default model.
MAR01639 | 25(S)THCA-CoA + O2 → 3alpha,7alpha,12alpha-trihydroxy-5beta-cholest-24-enoyl-CoA + H2O2 | peroxisome | 1.3.3.6, 1.17.99.- | ACOX3 or ACOX1 | 11356170, 8943006
MAR01635 | 25(R)THCA-CoA → 25(S)THCA-CoA | mitochondria | 5.1.99.4 | AMACR | 11864182, 11060344, 10709654, 11060344, 11060344
MAR01637 | 25(S)THCA-CoA + O2 → 3alpha,7alpha,12alpha-trihydroxy-5beta-cholest-24-enoyl-CoA + H2O2 | mitochondria | 1.3.3.6, 1.17.99.- | ACOX3 or ACOX1 | 10709654
MAR01653 | 3alpha,7alpha,12alpha-trihydroxy-5beta-24-oxocholestanoyl-CoA + CoA → choloyl-CoA + propanoyl-CoA | mitochondria | 2.3.1.176, 2.3.1.16 | ACAA1 or SCP2 or MYO5B | 1121274, 11356164, 6378901
MAR01662 | choloyl-CoA + H2O → cholate + CoA + H+ | mitochondria | 3.1.2.27 | ACOT8 | 11454857, 10944470, 10817395, 11673457
MAR03799 | H2O + propanoyl-CoA → CoA + H+ + propanoate | mitochondria | 3.1.2.2 | ACOT7 or ACOT2 or BAAT or ACOT4 or ACOT1 or ACOT6 | 11013297, 11013297 Closed in the default model.
MAR01659 | ATP [cytosol] + choloyl-CoA [cytosol] + H2O [cytosol] → ADP [cytosol] + choloyl-CoA [peroxisome] + H+ [cytosol] + Pi [cytosol] | several | - | IDH3G or PDZD4 or ABCD1 or SLC6A8 or PNCK or DUSP9 or SSR4 or SRPK3 or BCAP31 or PLXNB3 or L1CAM | 18619829 Closed in the default model.
MAR01660 | choloyl-CoA + H2O → cholate + CoA + H+ | cytosol | 3.1.2.27 | ACOT8 | 10884298 Closed in the default model.
MAR01830 | cholate + H2O + NADP+ → 3alpha,12alpha-dihydroxy-5beta-cholanate + H+ + NADPH + O2 | cytosol | 1.14.13.17 | CYP7A1 | 12393855, 11344576
MAR01832 | 3alpha,12alpha-dihydroxy-5beta-cholanate + ATP + CoA → AMP + deoxycholoyl-CoA + PPi | cytosol | 6.2.1.7 | SLC27A5 or SLC27A2 | 6639941 Closed in the default model.
MAR01835 | CoA + H+ + taurodeoxycholate ⇌ deoxycholoyl-CoA + taurine | cytosol | 2.3.1.65 | BAAT | 11980911, 11980911, 10884298
MAR10069 | deoxycholoyl-CoA + glycine → CoA + glycodeoxycholate | cytosol | - | - | - Closed in the default model.
MAR12242: Glycodeoxycholic acid sulfotransferase | glycodeoxycholate + PAPS → H+ + PAP + Glycodeoxycholic acid 3-sulfate | cytosol | 2.8.2.14 | SULT2A1 | 16949895, 19131563, 25210150 Closed in the default model.
MAR01668 | choloyl-CoA + taurine → CoA + taurocholate | cytosol | 2.3.1.65 | BAAT | 10884298, 12239217, 12543708, 15026425, 3741411, 6884990
MAR12286: Taurocholic acid sulfotransferase | PAPS + taurocholate → H+ + PAP + Taurocholic acid 3-sulfate | cytosol | 2.8.2.14 | SULT2A1 | 16949895, 19131563, 25210150 Closed in the default model.
MAR01723 | chenodeoxycholoyl-CoA + taurine → CoA + taurochenodeoxycholate | cytosol | 2.3.1.65 | BAAT | 12810727, 6884990 Closed in the default model.
MAR12289: Taurochenodeoxycholic acid 6alpha-hydroxylase | NADPH + O2 + taurochenodeoxycholate → H2O + NADP+ + Taurohyocholic acid; N-(3alpha,6alpha,7alpha-Trihydroxy-5beta-cholan-24-oyl)taurine | cytosol | 1.14.13.97 | CYP3A4 | 10216279, 17263554 Closed in the default model.
MAR12290: Taurochenodeoxycholic acid sulfotransferase | PAPS + taurochenodeoxycholate → H+ + PAP + Taurochenodeoxycholic acid 3-sulfate | cytosol | 2.8.2.14 | SULT2A1 | 16949895, 19131563, 25210150 Closed in the default model.
MAR10445: Formation of Tauroursodeoxycholate | taurine + Ursodeoxycholyl Coenzyme A → CoA + tauroursodeoxycholate | cytosol | - | BAAT | 11344576, 6631218 Closed in the default model.
MAR10451: Transport of Bile Acid, Tauroursodeoxycholate, Active Transport | ATP [cytosol] + H2O [cytosol] + tauroursodeoxycholate [cytosol] → ADP [cytosol] + H+ [cytosol] + Pi [cytosol] + tauroursodeoxycholate [extracellular] | several | - | ABCB11 or ABCC3 or ABCC11 | 19498215
MAR12299: Tauroursodeoxycholic acid sulfotransferase | PAPS + tauroursodeoxycholate → H+ + PAP + Tauroursodeoxycholic acid 3-sulfate | cytosol | 2.8.2.14 | SULT2A1 | 16949895, 19131563, 25210150 Closed in the default model.
MAR10099 | taurine + omega-muricholoyl-CoA → CoA + H+ + tauro-omega-muricholic acid | cytosol | - | - | 12810727, 6884990
MAR10107 | taurine + hyocholoyl-CoA → CoA + H+ + taurohyocholic acid | cytosol | - | - | 12810727, 6884990
MAR10113 | taurine + dehydrocholoyl-CoA → CoA + H+ + taurodehydrocholic acid | cytosol | - | - | 12810727, 6884990
MAR10123 | taurine + hyodeoxycholoyl-CoA → CoA + H+ + tauro-hyodeoxycholic acid | cytosol | - | - | - Closed in the default model.
MAR10130 | taurine + ursodeoxycholoyl-CoA → CoA + tauroursodeoxycholate | cytosol | - | - | -
MAR01834 | 3alpha,12alpha-dihydroxy-5beta-cholanate + glycine + H+ → glycodeoxycholate + H2O | cytosol | 3.5.1.24 | - | - Closed in the default model.
MAR12154: 3-dehydro-deoxycholic acid formation | 3alpha,12alpha-dihydroxy-5beta-cholanate + H+ + NADPH + O2 → 2 H2O + NADP+ + 3-dehydro-Deoxycholate | cytosol | 1.14.13.97 | CYP3A4 | 15708356, 17263554 Closed in the default model.
MAR12187: UDP-Glucuronosyltransferase (UGT) cytosolic (deoxycholic acid) | 3alpha,12alpha-dihydroxy-5beta-cholanate + UDP-glucuronate → UDP + Deoxycholic acid-24glucuronide, CDA-24G | cytosol | 2.4.1.17 | UGT2B7 or UGT2A1 | 23756265, 21995321 Closed in the default model.
MAR12191: UDP-Glucuronosyltransferase (UGT) cytosolic (deoxycholic acid) | 3alpha,12alpha-dihydroxy-5beta-cholanate + UDP-glucuronate → UDP + Deoxycholic acid-3glucuronide, CDA-3G | cytosol | 2.4.1.17 | UGT2B7 or UGT2A1 | 23756265, 21995321 Closed in the default model.
MAR12197: Deoxycholic acid sulfotransferase | 3alpha,12alpha-dihydroxy-5beta-cholanate + PAPS → H+ + PAP + Deoxycholic acid 3-sulfate | cytosol | 2.8.2.14 | SULT2A1 | 16949895, 19131563, 25210150 Closed in the default model.
MAR12145: 3-dehydrocholic acid formation | cholate + H+ + NADPH + O2 → 2 H2O + NADP+ + 3-Dehydrocholic acid; 3oxo-7alpha,12alpha-Dihydroxy-5beta-cholan-24-oic acid | cytosol | 1.14.13.97 | CYP3A4 | 15708356, 17263554 Closed in the default model.
MAR12167: UDP-Glucuronosyltransferase (UGT) cytosolic (cholic acid) | cholate + UDP-glucuronate → UDP + Cholic acid-24glucuronide, CA-24G | cytosol | 2.4.1.17 | UGT2A1 | 10529008, 8244999, 21995321, 23756265 Closed in the default model.
MAR12173: Cholic acid sulfotransferase | cholate + PAPS → H+ + PAP + Cholic acid 3-sulfate | cytosol | 2.8.2.14 | SULT2A1 | 16949895, 19131563, 25210150 Closed in the default model.
MAR01673 | 7alpha-hydroxycholest-4-en-3-one + H+ + NADPH → 7alpha-hydroxy-5beta-cholestan-3-one + NADP+ | cytosol | 1.3.1.3, 1.3.99.6 | AKR1D1 | 7508385 Closed in the default model.
MAR01676 | 7alpha-hydroxy-5beta-cholestan-3-one + H+ + NADPH → 5beta-cholestane-3alpha,7alpha-diol + NADP+ | cytosol | 1.1.1.213, 1.1.1.50 | AKR1C2 or AKR1C1 or AKR1C3 or AKR1C4 | 1554355, 1591235, 3459552 Closed in the default model.
MAR01681 | 5beta-cholestane-3alpha,7alpha-diol + H+ + NADPH + O2 → 5beta-cholestane-3alpha,7alpha,26-triol + H2O + NADP+ | cytosol | 1.14.13.15 | CYP27A1 | 1708392, 2019602, 9660774 Closed in the default model.
MAR01684 | 3alpha,7alpha-dihydroxy-5beta-cholestan-26-al + H+ + NADH ⇌ 5beta-cholestane-3alpha,7alpha,26-triol + NAD+ | cytosol | 1.1.1.1 | ADHFE1 or ADH6 or ADH1A or ADH7 or ADH1B or ADH5 or ADH4 or ADH1C | 5487878, 6338006, 6379302
MAR02935: RE1826C | 5beta-cholestane-3alpha,7alpha-diol + H+ + NADPH + O2 → H2O + NADP+ + 5beta-cholestane-3alpha,7alpha,27-triol | cytosol | 1.1.1.1 | - | 11454857 Closed in the default model.
MAR02883: RE1804C | NAD+ + 5beta-cholestane-3alpha,7alpha,27-triol → 3alpha,7alpha-dihydroxy-5beta-cholestan-26-al + H+ + NADH | cytosol | 1.5.3.11 | - | 9660774 Closed in the default model.
MAR01692 | 3alpha,7alpha-dihydroxy-5beta-cholestan-26-al + H2O + NAD+ ⇌ 3alpha,7alpha-dihydroxy-5beta-cholestanate + 2 H+ + NADH | cytosol | 1.2.1.3 | ALDH3A2 or ALDH2 or ALDH1B1 or ALDH9A1 or ALDH7A1 | 11182138, 8155713, 9538213
MAR01697 | 3alpha,7alpha-dihydroxy-5beta-cholestanate + ATP + CoA → 25(R)DHCA-CoA + AMP + PPi | cytosol | 6.2.1.28, 6.2.1.7 | SLC27A5 or SLC27A2 | 10479480, 10749848, 11980911
MAR02941: Propionyl Coenzyme A C2-Trimethyltridecanoyltransferase | 25(R)DHCA-CoA + CoA + O2 → chenodeoxycholoyl-CoA + H2O + propanoyl-CoA | cytosol | 2.3.1.154 | - | 10706581 Closed in the default model.
MAR01718 | chenodeoxycholoyl-CoA + H2O → chenodiol + CoA + H+ | cytosol | 3.1.2.2 | ACOT7 or ACOT2 or BAAT or ACOT4 or ACOT1 or ACOT6 | 11673457, 11454857, 10944470, 10817395 Closed in the default model.
MAR01726 | AMP + chenodeoxycholoyl-CoA + PPi ⇌ ATP + chenodiol + CoA | cytosol | 6.2.1.7 | SLC27A5 or SLC27A2 | 10749848, 10884298, 15026425, 438652, 6173037
MAR01729 | chenodiol + PAPS → H+ + PAP + sulfochenodeoxycholate | cytosol | 2.8.2.14 | SULT2A1 | -
MAR01730 | H2O + sulfochenodeoxycholate → chenodiol + H+ + sulfate | cytosol | 3.1.6.2 | STS | 1606923, 10049998 Closed in the default model.
MAR01722 | chenodeoxycholoyl-CoA + glycine → CoA + glycochenodeoxycholate | cytosol | 2.3.1.65 | BAAT | 12810727, 6884990 Closed in the default model.
MAR12239: Glycochenodeoxycholic acid sulfotransferase | glycochenodeoxycholate + PAPS → H+ + PAP + Glycochenodeoxycholic acid 3-sulfate | cytosol | 2.8.2.14 | SULT2A1 | 16949895, 19131563, 25210150 Closed in the default model.
MAR02889: RE1807C | 3alpha,7alpha-dihydroxy-5beta-cholestan-26-al + H2O + NADP+ → 3alpha,7alpha-dihydroxy-5beta-cholestanate + 2 H+ + NADPH | cytosol | 5.3.3.8 | - | 9660774 Closed in the default model.
MAR01678 | 7alpha-hydroxy-5beta-cholestan-3-one + H+ + NADH → 5beta-cholestane-3alpha,7alpha-diol + NAD+ | cytosol | 1.1.1.50 | AKR1C4 | 1554355, 1591235, 3459552 Closed in the default model.
MAR01682 | 5beta-cholestane-3alpha,7alpha-diol + H+ + NADPH + O2 → 5beta-cholestane-3alpha,7alpha,26-triol + H2O + NADP+ | mitochondria | 1.14.13.15 | CYP27A1 | 1708392, 2019602, 9660774 Closed in the default model.
MAR01685 | 5beta-cholestane-3alpha,7alpha,26-triol + NADP+ → 3alpha,7alpha-dihydroxy-5beta-cholestan-26-al + H+ + NADPH | mitochondria | 1.14.13.15 | CYP27A1 | 1708392, 9660774 Closed in the default model.
MAR01693 | 3alpha,7alpha-dihydroxy-5beta-cholestan-26-al + NADPH + O2 → 3alpha,7alpha-dihydroxy-5beta-cholestanate + H2O + NADP+ | mitochondria | 1.14.13.15 | CYP27A1 | 1708392, 9660774 Closed in the default model.
MAR02891: RE1807M | 3alpha,7alpha-dihydroxy-5beta-cholestan-26-al + H2O + NADP+ → 3alpha,7alpha-dihydroxy-5beta-cholestanate + 2 H+ + NADPH | mitochondria | 1.14.13.67 | CYP27A1 | 9660774 Closed in the default model.
MAR01567: 5-Beta-Cytochrome P450, Family 27, Subfamily A, Polypeptide 1 | 5beta-cholestane-3alpha,7alpha,26-triol + H+ + NADPH + O2 → 3alpha,7alpha-dihydroxy-5beta-cholestan-26-al + 2 H2O + NADP+ | mitochondria | 1.14.13.15 | CYP27A1 | - Closed in the default model.
MAR02885: RE1804M | 5beta-cholestane-3alpha,7alpha,26-triol + NAD+ → 3alpha,7alpha-dihydroxy-5beta-cholestan-26-al + H+ + NADH | mitochondria | 1.5.3.11 | CYP27A1 | 9660774 Closed in the default model.
MAR01687 | 5beta-cholestane-3alpha,7alpha-diol + H+ + NADPH + O2 → 5beta-cholestane-3alpha,7alpha,27-triol + H2O + NADP+ | mitochondria | 1.14.15.15 | CYP27A1 | 11454857 Closed in the default model.
MAR01689 | 5beta-cholestane-3alpha,7alpha,27-triol + NAD+ → 3alpha,7alpha-dihydroxy-5beta-cholestan-27-al + H+ + NADH | mitochondria | 1.14.15.15 | CYP27A1 | 9660774 Closed in the default model.
MAR01691 | 3alpha,7alpha-dihydroxy-5beta-cholestan-27-al + H2O + NADP+ → 3alpha,7alpha-dihydroxy-5beta-cholestanate + 2 H+ + NADPH | mitochondria | 1.14.13.15 | CYP27A1 | 9660774 Closed in the default model.
MAR01699 | 3alpha,7alpha-dihydroxy-5beta-cholestanate + ATP + CoA → 25(R)DHCA-CoA + AMP + PPi | endoplasmic reticulum | 6.2.1.28, 6.2.1.7 | SLC27A5 or SLC27A2 | 10198260, 12543708, 3183523 Closed in the default model.
MAR01700 | 3alpha,7alpha-dihydroxy-5beta-cholestanate + ATP + CoA → 25(R)DHCA-CoA + AMP + PPi | peroxisome | 6.2.1.28, 6.2.1.7 | SLC27A5 or SLC27A2 | 10198260, 12543708, 3183523
MAR01703 | 25(R)DHCA-CoA ⇌ 25(S)DHCA-CoA | peroxisome | 5.1.99.4 | AMACR | 7649182, 11060344, 10655068
MAR01704 | 25(S)DHCA-CoA + O2 → 3alpha,7alpha-dihydroxy-5beta-cholest-24-enoyl-CoA + H2O2 | peroxisome | 1.17.99.3 | ACOX2 | 8943006, 8387517
MAR01706 | 3alpha,7alpha-dihydroxy-5beta-cholest-24-enoyl-CoA + H2O → (24R,25R)3alpha,7alpha,24-trihydroxy-5beta-cholestanoyl-CoA | peroxisome | 4.2.1.107 | ACAA1 and EHHADH and HSD17B4 | 8902629 Closed in the default model.
MAR01708 | (24R,25R)3alpha,7alpha,24-trihydroxy-5beta-cholestanoyl-CoA + NAD+ → 3alpha,7alpha-dihydroxy-24-oxo-5beta-cholestanoyl coa + H+ + NADH | peroxisome | 4.2.1.107 | ACAA1 and EHHADH and HSD17B4 | 8902629
MAR01710 | 3alpha,7alpha-dihydroxy-24-oxo-5beta-cholestanoyl coa + CoA → chenodeoxycholoyl-CoA + propanoyl-CoA | peroxisome | 2.3.1.176, 2.3.1.154 | ACAA1 or SCP2 or MYO5B | 1703300, 10706581
MAR01720 | chenodeoxycholoyl-CoA + taurine → CoA + taurochenodeoxycholate | peroxisome | 2.3.1.65 | BAAT | 12810727, 6884990
MAR00085: Bile Acid Coenzyme A: Amino Acid N-Acyltransferase | chenodeoxycholoyl-CoA + glycine → CoA + glycochenodeoxycholate | peroxisome | 2.3.1.65 | BAAT | - Closed in the default model.